AGORA2 Lactobacillus crispatus MV 3A US: Terpenoid backbone biosynthesis
Organism: Lactobacillus crispatus MV 3A US
8 reactions and 6 genes.
Reactions are grouped by the subsystem they have in other AGORA2 strains.

1. 1-deoxy-D-xylulose 5-phosphate synthase (DXPS), EC 4.1.3.37
   Glyceraldehyde 3-phosphate + proton + Pyruvate -> Carbon dioxide + 1-deoxy-D-xylulose 5-phosphate  (cytoplasm)
   Genes: 575597.3.1905.peg or 575597.3.1906.peg

2. geranylgeranyltranstransferase (GGTT), EC 2.5.1.81
   2-trans,6-trans,10-trans-geranylgeranyl diphosphate(3-) + Isopentenyl diphosphate -> all-trans-Pentaprenyl diphosphate + Diphosphate  (cytoplasm)
   Genes: HMPREF0508_RS10695

3. trans-pentaprenyltranstransferase (PPTT), EC 2.5.1.90
   Isopentenyl diphosphate + all-trans-Pentaprenyl diphosphate -> all-trans-Hexaprenyl diphosphate + Diphosphate  (cytoplasm)
   Genes: HMPREF0508_RS10695

4. trans-hexaprenyltranstransferase (HEXTT), EC 2.5.1.30
   all-trans-Hexaprenyl diphosphate + Isopentenyl diphosphate -> all-trans-Heptaprenyl diphosphate + Diphosphate  (cytoplasm)
   Genes: unknown gene and HMPREF0508_RS10695

5. all-trans-Heptaprenyltransferase (HETT), EC 2.5.1.90
   all-trans-Heptaprenyl diphosphate + Isopentenyl diphosphate -> all-trans-Octaprenyl diphosphate + Diphosphate  (cytoplasm)

6. dimethylallyl-diphosphate:leachianone-G 2-dimethylallyltransferase (LCNGDMAT)
   Dimethylallyl diphosphate + Leachianone G <-> Diphosphate + Sophoraflavanone G  (cytoplasm)
   Genes: HMPREF0508_RS08335

7. dimethylallyl-diphosphate:naringenin 8-dimethylallyltransferase (NGNDMAT)
   Dimethylallyl diphosphate + Naringenin <-> Flavaprenin + Diphosphate  (cytoplasm)
   Genes: WP_005725661.1

8. S-prenyl-L-cysteine:oxygen oxidoreductase (PCYSOR)
   Water + O2 + Prenyl-L-cysteine -> L-cysteine + Hydrogen peroxide + Prenal  (cytoplasm)
   Genes: WP_005722178.1